One subsystem of Path2Models BMID000000140407, a genome-scale metabolic model of Streptococcus pyogenes serotype M12 (strain MGAS9429): 22 reactions and 16 genes.
The model assigns no subsystems; reactions are grouped by the KEGG pathway of their KEGG reaction, so a group may be only a fragment of its pathway. Arrows are two-way because the pipeline did not curate directions.

1. dihydrofolate:NAD+ oxidoreductase, EC 1.5.1.3
   H(+) + NADH(2-) + folate <-> dihydrofolate(2-) + NAD(+)  (intracellular)
   Genes: MGAS9429_Spy0745

2. 5,6,7,8-tetrahydrofolate:NAD+ oxidoreductase, EC 1.5.1.3
   H(+) + NADH(2-) + dihydrofolate(2-) <-> (6S)-5,6,7,8-tetrahydrofolate + NAD(+)  (intracellular)
   Genes: MGAS9429_Spy0745

3. 5,6,7,8-tetrahydrofolate:NAD+ oxidoreductase, EC 1.5.1.3
   2 H(+) + 2 NADH(2-) + folate <-> (6S)-5,6,7,8-tetrahydrofolate + 2 NAD(+)  (intracellular)
   Genes: MGAS9429_Spy0745

4. 5,6,7,8-tetrahydrofolate:NADP+ oxidoreductase, EC 1.5.1.3
   H(+) + dihydrofolate(2-) + NADPH <-> NADP(+) + (6S)-5,6,7,8-tetrahydrofolate  (intracellular)
   Genes: MGAS9429_Spy0745 or MetaCyc_GHLY_802_MONOMER

5. dihydrofolate:NADP+ oxidoreductase, EC 1.5.1.3
   H(+) + NADPH + folate <-> dihydrofolate(2-) + NADP(+)  (intracellular)
   Genes: MGAS9429_Spy0745

6. 7,8-dihydropteroate:L-glutamate ligase (ADP-forming), EC 6.3.2.12, 6.3.2.17
   H(+) + dihydrofolate(2-) + ADP + phosphate <-> ATP + L-glutamate + 7,8-dihydropteroate  (intracellular)
   Genes: MGAS9429_Spy0683 or MGAS9429_Spy0939 or MetaCyc_GHLY_740_MONOMER or MetaCyc_GHLY_998_MONOMER

7. 2-amino-4-hydroxy-6-hydroxymethyl-7,8-dihydropteridine-diphosphate:4-aminobenzoate 2-amino-4-hydroxydihydropteridine-6-methenyltransferase, EC 2.5.1.15
   2-Amino-4-hydroxy-6-hydroxymethyl-7,8-dihydropteridine diphosphate + 4-aminobenzoate <-> diphosphate(3-) + 7,8-dihydropteroate  (intracellular)
   Genes: MGAS9429_Spy0941 or MetaCyc_GHLY_1000_MONOMER

8. 2-amino-4-hydroxy-6-hydroxymethyl-7,8-dihydropteridine:4-aminobenzoate 2-amino-4-hydroxydihydropteridine-6-methenyltransferase, EC 2.5.1.15
   H2O + 7,8-dihydropteroate <-> 4-aminobenzoate + 2-amino-6-(hydroxymethyl)-7,8-dihydropteridin-4-ol  (intracellular)
   Genes: MGAS9429_Spy0941

9. ATP:2-amino-4-hydroxy-6-hydroxymethyl-7,8-dihydropteridine 6'-pyrophosphotransferase, EC 2.7.6.3
   H(+) + 2-Amino-4-hydroxy-6-hydroxymethyl-7,8-dihydropteridine diphosphate + AMP <-> ATP + 2-amino-6-(hydroxymethyl)-7,8-dihydropteridin-4-ol  (intracellular)
   Genes: MGAS9429_Spy0943 or MetaCyc_GHLY_1002_MONOMER

10. 2-amino-4-hydroxy-6-(D-erythro-1,2,3-trihydroxypropyl)-7,8-dihydropteridine glycolaldehyde-lyase, EC 4.1.2.25
   7,8-dihydroneopterin <-> glycolaldehyde + 2-amino-6-(hydroxymethyl)-7,8-dihydropteridin-4-ol  (intracellular)
   Genes: MGAS9429_Spy0942 or MetaCyc_GHLY_1001_MONOMER

11. 4-amino-4-deoxychorismate pyruvate-lyase, EC 4.1.3.38
   H(+) + pyruvate + 4-aminobenzoate <-> 4-amino-4-deoxychorismate(1-)  (intracellular)
   Genes: MGAS9429_Spy1702 or MetaCyc_GHLY_1781_MONOMER

12. chorismate:L-glutamine aminotransferase, EC 2.6.1.85
   chorismate(2-) + L-glutamine zwitterion <-> 4-amino-4-deoxychorismate(1-) + L-glutamate  (intracellular)
   Genes: MGAS9429_Spy1702 or MetaCyc_GHLY_933_MONOMER or MetaCyc_GHLY_1781_MONOMER

13. Tetrahydrofolyl-[Glu](n):L-glutamate gamma-ligase (ADP-forming), EC 6.3.2.17
   Tetrahydrofolyl-[Glu](n) + ATP + L-glutamate <-> Tetrahydrofolyl-[Glu](n) + ADP + phosphate  (intracellular)
   Genes: MGAS9429_Spy0683 or MGAS9429_Spy0939

14. Tetrahydrofolate:L-glutamate gamma-ligase (ADP-forming), EC 6.3.2.17
   ATP + (6S)-5,6,7,8-tetrahydrofolate + L-glutamate <-> a tetrahydrofolate-glutamate + ADP + phosphate  (intracellular)
   Genes: MGAS9429_Spy0683 or MGAS9429_Spy0939

15. R04638, EC 3.6.1.-, 3.6.1.n4
   H2O + 7,8-dihydroneopterin 3'-triphosphate(4-) <-> H(+) + diphosphate(3-) + 7,8-dihydroneopterin 3'-phosphate(2-)  (intracellular)

16. R04621, EC 3.6.1.-
   phosphate + 7,8-dihydroneopterin <-> 7,8-dihydroneopterin 3'-phosphate(2-) + H2O  (intracellular)

17. 5,6,7,8-tetrahydrofolate:NADP+ oxidoreductase, EC 1.5.1.3
   2 H(+) + 2 NADPH + folate <-> 2 NADP(+) + (6S)-5,6,7,8-tetrahydrofolate  (intracellular)
   Genes: MGAS9429_Spy0745

18. 7-aminomethyl-7-carbaguanine:NADP+ oxidoreductase, EC 1.7.1.13
   3 H(+) + 7-cyano-7-deazaguanine + 2 NADPH <-> 7-ammoniomethyl-7-deazaguanine + 2 NADP(+)  (intracellular)

19. 2-Amino-4-hydroxy-6-(erythro-1,2,3-trihydroxypropyl) dihydropteridine triphosphate hydrolase, EC 3.5.4.16
   H(+) + H2O + 7,8-dihydroneopterin 3'-triphosphate(4-) <-> 2,5-Diamino-6-(5'-triphosphoryl-3',4'-trihydroxy-2'-oxopentyl)- amino-4-oxopyrimidine  (intracellular)
   Genes: MGAS9429_Spy0940

20. 2,5-Diaminopyrimidine nucleoside triphosphate mutase, EC 3.5.4.16
   H(+) + triaminopyrimidine triphosphate <-> 2,5-Diamino-6-(5'-triphosphoryl-3',4'-trihydroxy-2'-oxopentyl)- amino-4-oxopyrimidine  (intracellular)
   Genes: MGAS9429_Spy0940

21. GTP 8,9-hydrolase, EC 3.5.4.16
   H(+) + H2O + GTP <-> Formamidopyrimidine nucleoside triphosphate  (intracellular)
   Genes: MGAS9429_Spy0940

22. formamidopyrimidine nucleoside triphosphate amidohydrolase, EC 3.5.4.16
   H2O + Formamidopyrimidine nucleoside triphosphate <-> 2 H(+) + formate + triaminopyrimidine triphosphate  (intracellular)
   Genes: MGAS9429_Spy0940

Subsystem: Folate biosynthesis